I49 (AGStecher/OMM12-Resource): cis-genanyl-CoA degradation
Organism: Limosilactobacillus reuteri
3 reactions.

1. Acetate:CoA ligase (AMP-forming), EC 6.2.1.1
   ATP + CoA + Acetate -> PPi + H+ + AMP + Acetyl-CoA  (cytosol)

2. ATP:acetate adenylyltransferase, EC 6.2.1.1
   ATP + Acetate -> PPi + Acetyl adenylate  (cytosol)

3. acetyl adenylate:CoA acetyltransferase, EC 6.2.1.1
   CoA + Acetyl adenylate -> H+ + AMP + Acetyl-CoA  (cytosol)